Pathway: Biosynthesis of secondary metabolites - Microbacterium aurum (part 2 of 2)
KEGG pathway maur01110
Organism: Microbacterium aurum (Prokaryotes > Bacteria > Actinomycetota > Microbacterium)
Derived from the reference map by orthology, which does not show that the pathway is active here.

[Further reactions]
  Sinapyl alcohol <=> Syringyl lignin (R03919, EC 1.11.1.21). Catalysed by catalase-peroxidase: BOH66_12735.
  L-Tyrosine <=> 3-(4-Hydroxyphenyl)pyruvate. L-Tyrosine + 2-Oxoglutarate <=> 3-(4-Hydroxyphenyl)pyruvate + L-Glutamate (R00734, EC 2.6.1.1, 2.6.1.9). Catalysed by aspartate aminotransferase: BOH66_04420; histidinol-phosphate aminotransferase: BOH66_00875, BOH66_11710.
  Coniferyl alcohol <=> Guaiacyl lignin (R02596, EC 1.11.1.21). Catalysed by catalase-peroxidase: BOH66_12735.
  4-Coumaryl alcohol <=> p-Hydroxyphenyl lignin (R04007, EC 1.11.1.21). Catalysed by catalase-peroxidase: BOH66_12735.
  Isopentenyl diphosphate + Geranyl diphosphate <=> 2-cis,6-trans-Farnesyl diphosphate. Geranyl diphosphate + Isopentenyl diphosphate <=> 2-cis,6-trans-Farnesyl diphosphate + Diphosphate (R08528, EC 2.5.1.68). Catalysed by short-chain Z-isoprenyl diphosphate synthase: BOH66_07115.
  Dimethylallyl diphosphate <=> tRNA containing 6-isopentenyladenosine. Dimethylallyl diphosphate + tRNA adenine <=> Diphosphate + tRNA containing 6-isopentenyladenosine (R01122, EC 2.5.1.75). Catalysed by tRNA dimethylallyltransferase: BOH66_11755.
  Dimethylallyl diphosphate <=> 1-Hydroxy-2-methyl-2-butenyl 4-diphosphate. Dimethylallyl diphosphate + 2 Oxidized ferredoxin + H2O <=> 1-Hydroxy-2-methyl-2-butenyl 4-diphosphate + 2 Reduced ferredoxin + 2 H+ (R08210, EC 1.17.7.4). Catalysed by 4-hydroxy-3-methylbut-2-en-1-yl diphosphate reductase: BOH66_07165.
  Diacetyl <=> (S)-Acetoin. Diacetyl + NADH + H+ <=> (S)-Acetoin + NAD+ (R09078, EC 1.1.1.304). Catalysed by meso-butanediol dehydrogenase / (S,S)-butanediol dehydrogenase / diacetyl reductase: BOH66_06300.
  L-Valine <=> 3-Methyl-2-oxobutanoic acid. L-Valine + Pyruvate <=> 3-Methyl-2-oxobutanoic acid + L-Alanine (R01215, EC 2.6.1.66). Catalysed by alanine-synthesizing transaminase: BOH66_12685.
  L-Valine <=> 3-Methyl-2-oxobutanoic acid. L-Valine + H2O + NAD+ <=> 3-Methyl-2-oxobutanoic acid + Ammonia + NADH + H+ (R01434, EC 1.4.1.9). Catalysed by leucine dehydrogenase: BOH66_06100.
  L-Isoleucine <=> (S)-3-Methyl-2-oxopentanoic acid. L-Isoleucine + NAD+ + H2O <=> (S)-3-Methyl-2-oxopentanoic acid + Ammonia + NADH + H+ (R02196, EC 1.4.1.9). Catalysed by leucine dehydrogenase: BOH66_06100.
  2-Oxoglutarate <=> Succinyl-CoA. 2-Oxoglutarate + CoA + NAD+ <=> Succinyl-CoA + CO2 + NADH + H+ (R08549, EC 1.2.1.105). Catalysed by dihydrolipoyl dehydrogenase: BOH66_09735, BOH66_11150; multifunctional 2-oxoglutarate metabolism enzyme: kgd (BOH66_12610).
  L-Glutamate <=> 2-Oxoglutarate. 2 L-Glutamate + NADP+ <=> L-Glutamine + 2-Oxoglutarate + NADPH + H+ (R00114, EC 1.4.1.13). Catalysed by glutamate synthase (NADPH) large chain: BOH66_10250; glutamate synthase (NADPH) small chain: gltD (BOH66_10255).
  L-Glutamate <=> L-Glutamyl 5-phosphate. ATP + L-Glutamate <=> ADP + L-Glutamyl 5-phosphate (R00239, EC 2.7.2.11). Catalysed by glutamate 5-kinase: BOH66_09300.
  L-Glutamate <=> N-Acetyl-L-glutamate. Acetyl-CoA + L-Glutamate <=> CoA + N-Acetyl-L-glutamate (R00259, EC 2.3.1.1). Catalysed by amino-acid N-acetyltransferase: BOH66_15090; glutamate N-acetyltransferase / amino-acid N-acetyltransferase: BOH66_11615.
  N-Acetyl-L-glutamate <=> N-Acetyl-L-glutamate 5-phosphate. ATP + N-Acetyl-L-glutamate <=> ADP + N-Acetyl-L-glutamate 5-phosphate (R02649, EC 2.7.2.8). Catalysed by acetylglutamate kinase: BOH66_11610.
  Uroporphyrinogen I <=> Coproporphyrinogen I. Uroporphyrinogen I <=> Coproporphyrinogen I + 4 CO2 (R04972, EC 4.1.1.37). Catalysed by uroporphyrinogen decarboxylase: BOH66_06720.
  Coproporphyrinogen III <=> Coproporphyrin III. Coproporphyrinogen III + 3 Oxygen <=> Coproporphyrin III + 3 Hydrogen peroxide (R04178, EC 1.3.3.15). Catalysed by protoporphyrinogen/coproporphyrinogen III oxidase: BOH66_01740, BOH66_06725.
  Heme <=> Heme O. Heme + H2O + trans,trans-Farnesyl diphosphate <=> Heme O + Diphosphate (R07411, EC 2.5.1.141). Catalysed by heme o synthase: BOH66_10705.
  Heme O <=> Heme A. Heme O + H2O + 2 Acceptor <=> Heme A + 2 Reduced acceptor (R07412, EC 1.17.99.9). Catalysed by heme a synthase: BOH66_10690.
  Heme <=> Biliverdin. Heme + 6 Reduced ferredoxin + 3 Oxygen + 6 H+ <=> Biliverdin + Fe2+ + CO + 6 Oxidized ferredoxin + 3 H2O (R11579, EC 1.14.15.20). Catalysed by heme oxygenase (biliverdin-producing, ferredoxin): BOH66_01015.
  3-Phospho-D-glycerate <=> 3-Phospho-D-glyceroyl phosphate. ATP + 3-Phospho-D-glycerate <=> ADP + 3-Phospho-D-glyceroyl phosphate (R01512, EC 2.7.2.3). Catalysed by phosphoglycerate kinase: BOH66_10755.
  3-Phospho-D-glycerate <=> 3-Phosphonooxypyruvate. 3-Phospho-D-glycerate + NAD+ <=> 3-Phosphonooxypyruvate + NADH + H+ (R01513, EC 1.1.1.95). Catalysed by D-3-phosphoglycerate dehydrogenase / 2-oxoglutarate reductase: BOH66_08170, BOH66_14815.
  L-Serine <=> Pyruvate. L-Serine <=> Pyruvate + Ammonia (R00220, EC 4.3.1.17, 4.3.1.19). Catalysed by L-serine dehydratase: BOH66_03670; threonine dehydratase: BOH66_07090.
  L-Serine <=> O-Phospho-L-serine. O-Phospho-L-serine + H2O <=> L-Serine + Orthophosphate (R00582, EC 3.1.3.3). Catalysed by phosphoserine phosphatase: BOH66_10560.
  O-Phospho-L-serine <=> 3-Phosphonooxypyruvate. O-Phospho-L-serine + 2-Oxoglutarate <=> 3-Phosphonooxypyruvate + L-Glutamate (R04173, EC 2.6.1.52). Catalysed by phosphoserine aminotransferase: BOH66_05730.
  L-Serine <=> L-Cysteine. L-Serine + Hydrogen sulfide <=> L-Cysteine + H2O (R00891, EC 4.2.1.22). Catalysed by cystathionine beta-synthase: BOH66_03555.
  L-Serine <=> L-Cystathionine. L-Serine + L-Homocysteine <=> L-Cystathionine + H2O (R01290, EC 4.2.1.22). Catalysed by cystathionine beta-synthase: BOH66_03555.
  L-Cystathionine <=> L-Homocysteine. L-Cystathionine + H2O <=> L-Homocysteine + Ammonia + Pyruvate (R01286, EC 4.4.1.13). Catalysed by cysteine-S-conjugate beta-lyase: BOH66_10660.
  L-Homocysteine <=> L-Methionine. 5-Methyltetrahydrofolate + L-Homocysteine <=> Tetrahydrofolate + L-Methionine (R00946, EC 2.1.1.13). Catalysed by 5-methyltetrahydrofolate--homocysteine methyltransferase: BOH66_04100.
  2-(2'-Methylthio)ethylmalic acid <=> 3-(2'-Methylthio)ethylmalic acid (R08620, EC 4.2.1.170). Catalysed by 3-isopropylmalate/(R)-2-methylmalate dehydratase large subunit: BOH66_08640.
  2-Oxo-5-methylthiopentanoic acid <=> Homomethionine. 2-Oxo-5-methylthiopentanoic acid + L-Amino acid <=> Homomethionine + 2-Oxo acid (R08622, EC 2.6.1.-). Catalysed by branched-chain amino acid aminotransferase: BOH66_08190.
  L-Homocysteine <=> L-Methionine. 5-Methyltetrahydropteroyltri-L-glutamate + L-Homocysteine <=> Tetrahydropteroyltri-L-glutamate + L-Methionine (R04405, EC 2.1.1.14). Catalysed by 5-methyltetrahydropteroyltriglutamate--homocysteine methyltransferase: BOH66_01645, BOH66_11725.
  D-Glycerate <=> 2-Phospho-D-glycerate. D-Glycerate + ATP <=> 2-Phospho-D-glycerate + ADP (R08572, EC 2.7.1.165). Catalysed by glycerate 2-kinase: BOH66_02360.
  2-Phospho-D-glycerate <=> Phosphoenolpyruvate. 2-Phospho-D-glycerate <=> Phosphoenolpyruvate + H2O (R00658, EC 4.2.1.11). Catalysed by enolase 1/2/3: BOH66_06970.
  2-Phospho-D-glycerate <=> 3-Phospho-D-glycerate (R01518, EC 5.4.2.11). Catalysed by 2,3-bisphosphoglycerate-dependent phosphoglycerate mutase: BOH66_05565.
  Ammonia <=> L-Glutamine. L-Glutamine + H2O <=> L-Glutamate + Ammonia (R00256, EC 3.5.1.2, 6.3.5.5). Catalysed by carbamoyl-phosphate synthase large subunit: BOH66_10155; carbamoyl-phosphate synthase small subunit: BOH66_10150; phosphoribosylformylglycinamidine synthase subunit PurQ / glutaminase: BOH66_00730.
  L-Proline <=> (S)-1-Pyrroline-5-carboxylate. L-Proline + NAD+ <=> (S)-1-Pyrroline-5-carboxylate + NADH + H+ (R01248, EC 1.5.1.2). Catalysed by pyrroline-5-carboxylate reductase: BOH66_03975.
  L-Proline <=> (S)-1-Pyrroline-5-carboxylate. L-Proline + NADP+ <=> (S)-1-Pyrroline-5-carboxylate + NADPH + H+ (R01251, EC 1.5.1.2). Catalysed by pyrroline-5-carboxylate reductase: BOH66_03975.
  L-Proline <=> (S)-1-Pyrroline-5-carboxylate. L-Proline + Quinone <=> (S)-1-Pyrroline-5-carboxylate + Hydroquinone (R01253, EC 1.5.5.2). Catalysed by RHH-type transcriptional regulator, proline utilization regulon repressor / proline dehydrogenase / delta 1-pyrroline-5-carboxylate dehydrogenase: BOH66_02115.
  ATP + Glycerol <=> ADP + sn-Glycerol 3-phosphate (R00847, EC 2.7.1.30). Catalysed by glycerol kinase: BOH66_06530, BOH66_13205.
  Links sn-Glycerol 3-phosphate and Glycerol. sn-Glycerol 3-phosphate + H2O <=> Glycerol + Orthophosphate (R00841, EC 3.1.3.21). Catalysed by glycerol-1-phosphatase: BOH66_11520.
  Phosphatidate <=> CDP-diacylglycerol. CTP + Phosphatidate <=> Diphosphate + CDP-diacylglycerol (R01799, EC 2.7.7.41). Catalysed by phosphatidate cytidylyltransferase: BOH66_08905.
  Phosphatidate <=> 1-Acyl-sn-glycerol 3-phosphate. Phosphatidate + CoA <=> 1-Acyl-sn-glycerol 3-phosphate + Acyl-CoA (R02241, EC 2.3.1.51). Catalysed by 1-acyl-sn-glycerol-3-phosphate acyltransferase: BOH66_11085, BOH66_12200.
  Phosphatidylcholine <=> 1,2-Diacyl-sn-glycerol. Phosphatidylcholine + H2O <=> 1,2-Diacyl-sn-glycerol + Choline phosphate (R01312, EC 3.1.4.3). Catalysed by phospholipase C: BOH66_04425.
  1,2-Diacyl-sn-glycerol <=> Phosphatidate. ATP + 1,2-Diacyl-sn-glycerol <=> ADP + Phosphatidate (R02240, EC 2.7.1.107). Catalysed by diacylglycerol kinase (ATP): BOH66_02395.
  Phosphatidylethanolamine <=> 1,2-Diacyl-sn-glycerol. Phosphatidylethanolamine + H2O <=> 1,2-Diacyl-sn-glycerol + Ethanolamine phosphate (R02052, EC 3.1.4.3). Catalysed by phospholipase C: BOH66_04425.
  ADP <=> ATP. ATP + NDP <=> ADP + Nucleoside triphosphate (R00331, EC 2.7.4.6). Catalysed by nucleoside-diphosphate kinase: BOH66_09265.
  L-Ornithine <=> L-Glutamate 5-semialdehyde. L-Ornithine + 2-Oxoglutarate <=> L-Glutamate 5-semialdehyde + L-Glutamate (R00667, EC 2.6.1.13). Catalysed by ornithine--oxo-acid transaminase: BOH66_02135.
  L-Glutamate 5-semialdehyde <=> L-Glutamyl 5-phosphate. L-Glutamate 5-semialdehyde + Orthophosphate + NADP+ <=> L-Glutamyl 5-phosphate + NADPH + H+ (R03313, EC 1.2.1.41). Catalysed by glutamate-5-semialdehyde dehydrogenase: BOH66_09305.
  N-Acetyl-L-glutamate 5-semialdehyde <=> N-Acetyl-L-glutamate 5-phosphate. N-Acetyl-L-glutamate 5-semialdehyde + Orthophosphate + NADP+ <=> N-Acetyl-L-glutamate 5-phosphate + NADPH + H+ (R03443, EC 1.2.1.38). Catalysed by N-acetyl-gamma-glutamyl-phosphate reductase: BOH66_11620.
  sn-Glycerol 3-phosphate <=> Glycerone phosphate. sn-Glycerol 3-phosphate + NAD+ <=> Glycerone phosphate + NADH + H+ (R00842, EC 1.1.1.94). Catalysed by glycerol-3-phosphate dehydrogenase (NAD(P)+): BOH66_08660.
  sn-Glycerol 3-phosphate <=> Glycerone phosphate. sn-Glycerol 3-phosphate + NADP+ <=> Glycerone phosphate + NADPH + H+ (R00844, EC 1.1.1.94). Catalysed by glycerol-3-phosphate dehydrogenase (NAD(P)+): BOH66_08660.
  sn-Glycerol 3-phosphate <=> Glycerone phosphate. sn-Glycerol 3-phosphate + FAD <=> Glycerone phosphate + FADH2 (R00848, EC 1.1.5.3). Catalysed by glycerol-3-phosphate dehydrogenase: BOH66_06540, BOH66_13210.
  D-Ribulose 5-phosphate <=> D-Xylulose 5-phosphate (R01529, EC 5.1.3.1). Catalysed by ribulose-phosphate 3-epimerase: BOH66_10195.
  2-Polyprenyl-6-methoxy-1,4-benzoquinone <=> 2-Polyprenyl-3-methyl-6-methoxy-1,4-benzoquinone. 2-Polyprenyl-6-methoxy-1,4-benzoquinone + S-Adenosyl-L-methionine <=> 2-Polyprenyl-3-methyl-6-methoxy-1,4-benzoquinone + S-Adenosyl-L-homocysteine (R08774). Catalysed by demethylmenaquinone methyltransferase / 2-methoxy-6-polyprenyl-1,4-benzoquinol methylase: BOH66_04185.
  D-Fructose 6-phosphate <=> D-Fructose 1,6-bisphosphate. ATP + D-Fructose 6-phosphate <=> ADP + D-Fructose 1,6-bisphosphate (R00756, EC 2.7.1.11). Catalysed by ATP-dependent phosphofructokinase / diphosphate-dependent phosphofructokinase: BOH66_12015.
  D-Fructose 1,6-bisphosphate <=> Glycerone phosphate + D-Glyceraldehyde 3-phosphate (R01068, EC 4.1.2.13). Catalysed by fructose-bisphosphate aldolase, class II: BOH66_07175.
  D-Glyceraldehyde 3-phosphate <=> Glycerone phosphate (R01015, EC 5.3.1.1). Catalysed by triosephosphate isomerase (TIM): BOH66_10750.
  D-Glyceraldehyde 3-phosphate <=> 3-Phospho-D-glyceroyl phosphate. D-Glyceraldehyde 3-phosphate + Orthophosphate + NAD+ <=> 3-Phospho-D-glyceroyl phosphate + NADH + H+ (R01061, EC 1.2.1.12). Catalysed by glyceraldehyde 3-phosphate dehydrogenase (phosphorylating): BOH66_10760.
  D-Glyceraldehyde 3-phosphate + D-Fructose 6-phosphate <=> D-Erythrose 4-phosphate + D-Xylulose 5-phosphate. D-Fructose 6-phosphate + D-Glyceraldehyde 3-phosphate <=> D-Erythrose 4-phosphate + D-Xylulose 5-phosphate (R01067, EC 2.2.1.1). Catalysed by transketolase: BOH66_10710.
  D-Glyceraldehyde 3-phosphate + Sedoheptulose 7-phosphate <=> D-Xylulose 5-phosphate + D-Ribose 5-phosphate. Sedoheptulose 7-phosphate + D-Glyceraldehyde 3-phosphate <=> D-Ribose 5-phosphate + D-Xylulose 5-phosphate (R01641, EC 2.2.1.1). Catalysed by transketolase: BOH66_10710.
  D-Ribose 5-phosphate <=> 5-Phospho-alpha-D-ribose 1-diphosphate. ATP + D-Ribose 5-phosphate <=> AMP + 5-Phospho-alpha-D-ribose 1-diphosphate (R01049, EC 2.7.6.1). Catalysed by ribose-phosphate pyrophosphokinase: BOH66_06825.
  D-Ribose 5-phosphate <=> D-Ribulose 5-phosphate (R01056, EC 5.3.1.6). Catalysed by ribose 5-phosphate isomerase B: BOH66_09140.
  D-Glyceraldehyde 3-phosphate + Sedoheptulose 7-phosphate <=> D-Erythrose 4-phosphate + D-Fructose 6-phosphate. Sedoheptulose 7-phosphate + D-Glyceraldehyde 3-phosphate <=> D-Erythrose 4-phosphate + D-Fructose 6-phosphate (R08575, EC 2.2.1.2). Catalysed by transaldolase: BOH66_10715.
  D-Fructose 6-phosphate <=> D-Fructose 1,6-bisphosphate. D-Fructose 1,6-bisphosphate + H2O <=> D-Fructose 6-phosphate + Orthophosphate (R00762, EC 3.1.3.11). Catalysed by fructose-1,6-bisphosphatase II: BOH66_07180.
  D-Fructose 6-phosphate <=> D-Fructose 1,6-bisphosphate. Diphosphate + D-Fructose 6-phosphate <=> Orthophosphate + D-Fructose 1,6-bisphosphate (R00764, EC 2.7.1.90). Catalysed by ATP-dependent phosphofructokinase / diphosphate-dependent phosphofructokinase: BOH66_12015.
  2-Oxoadipate <=> Glutaryl-CoA. 2-Oxoadipate + CoA + NAD+ <=> Glutaryl-CoA + CO2 + NADH + H+ (R01933, EC 1.2.1.-). Catalysed by dihydrolipoyl dehydrogenase: BOH66_09735, BOH66_11150.
  Glutaryl-CoA <=> Crotonoyl-CoA. Glutaryl-CoA + Electron-transferring flavoprotein <=> Crotonoyl-CoA + Reduced electron-transferring flavoprotein + CO2 (R02488, EC 1.3.8.6). Catalysed by glutaryl-CoA dehydrogenase: BOH66_14775.
  Indole <=> L-Tryptophan. L-Serine + Indole <=> L-Tryptophan + H2O (R00674, EC 4.2.1.20). Catalysed by tryptophan synthase alpha chain: BOH66_10240; tryptophan synthase beta chain: BOH66_10235.
  L-Arginine <=> Urea + L-Ornithine. L-Arginine + H2O <=> L-Ornithine + Urea (R00551, EC 3.5.3.1). Catalysed by arginase: BOH66_12465.
  Agmatine <=> N-Carbamoylputrescine. Agmatine + H2O <=> N-Carbamoylputrescine + Ammonia (R01416, EC 3.5.3.12). Catalysed by agmatine deiminase: BOH66_01960.
  Propanoyl-CoA <=> (S)-Methylmalonyl-CoA. ATP + Propanoyl-CoA + HCO3- <=> ADP + Orthophosphate + (S)-Methylmalonyl-CoA (R01859, EC 6.4.1.3). Catalysed by acetyl-CoA/propionyl-CoA/long-chain acyl-CoA carboxylase, biotin carboxylase, biotin carboxyl carrier protein: BOH66_13025; propionyl-CoA/long-chain acyl-CoA carboxylase carboxyl transferase subunit: BOH66_12990.
  Prephenate <=> 3-(4-Hydroxyphenyl)pyruvate. Prephenate + NAD+ <=> 3-(4-Hydroxyphenyl)pyruvate + CO2 + NADH + H+ (R01728, EC 1.3.1.12). Catalysed by prephenate dehydrogenase: BOH66_11455.
  Isocitrate <=> Oxalosuccinate. Isocitrate + NADP+ <=> Oxalosuccinate + NADPH + H+ (R01899, EC 1.1.1.42). Catalysed by isocitrate dehydrogenase: BOH66_13420.
  Oxalosuccinate <=> 2-Oxoglutarate. Oxalosuccinate <=> 2-Oxoglutarate + CO2 (R00268, EC 1.1.1.42). Catalysed by isocitrate dehydrogenase: BOH66_13420.
  (S)-Malate <=> Oxaloacetate. (S)-Malate + Quinone <=> Oxaloacetate + Hydroquinone (R00361, EC 1.1.5.4). Catalysed by malate dehydrogenase (quinone): BOH66_05055.
  (S)-Malate <=> Fumarate. (S)-Malate <=> Fumarate + H2O (R01082, EC 4.2.1.2). Catalysed by fumarate hydratase, class II: aspA (BOH66_07140).
  D-Glucose 1-phosphate <=> alpha-D-Glucose 6-phosphate (R00959, EC 5.4.2.2). Catalysed by phosphoglucomutase: BOH66_02370.
  alpha-D-Glucose 6-phosphate <=> beta-D-Glucose 6-phosphate (R02739, EC 5.3.1.9). Catalysed by glucose-6-phosphate isomerase: BOH66_03825, BOH66_10720; glucose-6-phosphate isomerase, archaeal: BOH66_02965.
  beta-D-Glucose 6-phosphate <=> D-Glucono-1,5-lactone 6-phosphate. beta-D-Glucose 6-phosphate + NADP+ <=> D-Glucono-1,5-lactone 6-phosphate + NADPH + H+ (R02736, EC 1.1.1.363, 1.1.1.49). Catalysed by glucose-6-phosphate 1-dehydrogenase: BOH66_10725, BOH66_11905.
  D-Glucono-1,5-lactone 6-phosphate <=> 6-Phospho-D-gluconate. D-Glucono-1,5-lactone 6-phosphate + H2O <=> 6-Phospho-D-gluconate (R02035, EC 3.1.1.31). Catalysed by 6-phosphogluconolactonase: BOH66_10735; 6-phosphogluconolactonase: BOH66_04935.
  6-Phospho-D-gluconate <=> D-Ribulose 5-phosphate. 6-Phospho-D-gluconate + NADP+ <=> D-Ribulose 5-phosphate + CO2 + NADPH + H+ (R01528, EC 1.1.1.44). Catalysed by 6-phosphogluconate dehydrogenase: BOH66_06875.
  6-Phospho-D-gluconate <=> D-Ribulose 5-phosphate. 6-Phospho-D-gluconate + NAD+ <=> D-Ribulose 5-phosphate + CO2 + NADH + H+ (R10221, EC 1.1.1.343). Catalysed by 6-phosphogluconate dehydrogenase: BOH66_06875.
  beta-D-Glucose 6-phosphate <=> D-Glucono-1,5-lactone 6-phosphate. beta-D-Glucose 6-phosphate + NAD+ <=> D-Glucono-1,5-lactone 6-phosphate + NADH + H+ (R10907, EC 1.1.1.363). Catalysed by glucose-6-phosphate 1-dehydrogenase: BOH66_10725, BOH66_11905.
  alpha-D-Glucose 6-phosphate <=> beta-D-Fructose 6-phosphate (R02740, EC 5.3.1.9). Catalysed by glucose-6-phosphate isomerase: BOH66_03825, BOH66_10720; glucose-6-phosphate isomerase, archaeal: BOH66_02965.
  alpha-D-Glucose 6-phosphate <=> D-Fructose 6-phosphate (R13199, EC 5.3.1.9). Catalysed by glucose-6-phosphate isomerase: BOH66_03825, BOH66_10720; glucose-6-phosphate isomerase, archaeal: BOH66_02965.
  D-Glucose 1-phosphate <=> D-Glucose 6-phosphate (R08639, EC 5.4.2.2). Catalysed by phosphoglucomutase: BOH66_02370.
  D-Glucose 6-phosphate <=> D-Glucose. ATP + D-Glucose <=> ADP + D-Glucose 6-phosphate (R00299, EC 2.7.1.2). Catalysed by glucokinase: BOH66_11090.
  D-Gluconic acid <=> 6-Phospho-D-gluconate. ATP + D-Gluconic acid <=> ADP + 6-Phospho-D-gluconate (R01737, EC 2.7.1.12). Catalysed by gluconokinase: BOH66_06880.
  D-Glucose 6-phosphate <=> D-Fructose 6-phosphate (R00771, EC 5.3.1.9). Catalysed by glucose-6-phosphate isomerase: BOH66_03825, BOH66_10720; glucose-6-phosphate isomerase, archaeal: BOH66_02965.
  1D-myo-Inositol 3-phosphate <=> myo-Inositol. 1D-myo-Inositol 3-phosphate + H2O <=> myo-Inositol + Orthophosphate (R01187, EC 3.1.3.25). Catalysed by myo-inositol-1(or 4)-monophosphatase: BOH66_04340.
  myo-Inositol <=> 2,4,6/3,5-Pentahydroxycyclohexanone. myo-Inositol + NAD+ <=> 2,4,6/3,5-Pentahydroxycyclohexanone + NADH + H+ (R01183, EC 1.1.1.18). Catalysed by myo-inositol 2-dehydrogenase / D-chiro-inositol 1-dehydrogenase: BOH66_06345.
  Starch <=> D-Glucose 1-phosphate. Starch + Orthophosphate <=> Amylose + D-Glucose 1-phosphate (R02111, EC 2.4.1.1). Catalysed by glycogen phosphorylase: BOH66_11195; 4-alpha-glucanotransferase: BOH66_00095.
  Starch <=> Maltose + Dextrin. Starch <=> Dextrin + Maltose (R02112, EC 3.2.1.1). Catalysed by alpha-amylase: BOH66_06670.
  Maltodextrin <=> Maltose. Maltodextrin + H2O <=> Maltose (R11262, EC 3.2.1.1). Catalysed by alpha-amylase: BOH66_06670.
  alpha,alpha-Trehalose <=> D-Glucose. alpha,alpha-Trehalose + Orthophosphate <=> D-Glucose + beta-D-Glucose 1-phosphate (R02727, EC 2.4.1.64). Catalysed by alpha,alpha-trehalose phosphorylase: BOH66_05015.
  L-Homoserine <=> O-Succinyl-L-homoserine. Succinyl-CoA + L-Homoserine <=> CoA + O-Succinyl-L-homoserine (R01777, EC 2.3.1.46). Catalysed by homoserine O-acetyltransferase/O-succinyltransferase: BOH66_12565.
  O-Succinyl-L-homoserine <=> Succinate + L-Cystathionine. O-Succinyl-L-homoserine + L-Cysteine <=> L-Cystathionine + Succinate (R03260, EC 2.5.1.48). Catalysed by cystathionine gamma-synthase: BOH66_03560.
  Succinate <=> Succinyl-CoA. ATP + Succinate + CoA <=> ADP + Orthophosphate + Succinyl-CoA (R00405, EC 6.2.1.5). Catalysed by succinyl-CoA synthetase alpha subunit: BOH66_13540; succinyl-CoA synthetase beta subunit: BOH66_13545.
  Succinate <=> Fumarate. Quinone + Succinate <=> Hydroquinone + Fumarate (R02164, EC 1.3.5.1). Catalysed by succinate dehydrogenase flavoprotein subunit: BOH66_13160; succinate dehydrogenase iron-sulfur subunit: BOH66_13165; succinate dehydrogenase cytochrome b subunit: BOH66_13150; succinate dehydrogenase membrane anchor subunit: BOH66_13155.
  L-Threonine <=> Glycine. L-Threonine <=> Glycine + Acetaldehyde (R00751, EC 4.1.2.48). Catalysed by threonine aldolase: BOH66_14475.
  L-Threonine <=> 2-Oxobutanoate. L-Threonine <=> 2-Oxobutanoate + Ammonia (R00996, EC 4.3.1.19). Catalysed by threonine dehydratase: BOH66_07090.
  beta-Citronellol <=> (R)-(+)-Citronellal. beta-Citronellol + NAD+ <=> (R)-(+)-Citronellal + NADH + H+ (R10125, EC 1.1.1.-). Catalysed by citronellol/citronellal dehydrogenase: BOH66_01855.
  Penicillin <=> 6-Aminopenicillanate. Penicillin + H2O <=> Carboxylate + 6-Aminopenicillanate (R02170, EC 3.5.1.11). Catalysed by penicillin G amidase: BOH66_15925.
  Penicillin <=> Penicilloic acid. Penicillin + H2O <=> Penicilloic acid (R06363, EC 3.5.2.6). Catalysed by beta-lactamase class A: BOH66_01615.
  Fe-coproporphyrin III <=> Coproporphyrin III. Fe-coproporphyrin III + 2 H+ <=> Coproporphyrin III + Fe2+ (R11329, EC 4.99.1.9). Catalysed by protoporphyrin/coproporphyrin ferrochelatase: BOH66_06735.
  Aminofructose 6-phosphate <=> Iminoerythrose 4-phosphate. Aminofructose 6-phosphate + D-Ribose 5-phosphate <=> Iminoerythrose 4-phosphate + Sedoheptulose 7-phosphate (R06590, EC 2.2.1.1). Catalysed by transketolase: BOH66_10710.
  AMP <=> ADP. ATP + AMP <=> 2 ADP (R00127, EC 2.7.4.3). Catalysed by adenylate kinase: BOH66_14130.
  IMP <=> 1-(5'-Phosphoribosyl)-5-formamido-4-imidazolecarboxamide. IMP + H2O <=> 1-(5'-Phosphoribosyl)-5-formamido-4-imidazolecarboxamide (R01127, EC 3.5.4.10). Catalysed by phosphoribosylaminoimidazolecarboxamide formyltransferase / IMP cyclohydrolase: BOH66_13515.
  IMP <=> Xanthosine 5'-phosphate. IMP + NAD+ + H2O <=> Xanthosine 5'-phosphate + NADH + H+ (R01130, EC 1.1.1.205). Catalysed by IMP dehydrogenase: BOH66_13680, BOH66_13695.
  Xanthosine 5'-phosphate <=> Xanthine. Xanthosine 5'-phosphate + Diphosphate <=> Xanthine + 5-Phospho-alpha-D-ribose 1-diphosphate (R02142, EC 2.4.2.8). Catalysed by hypoxanthine phosphoribosyltransferase: BOH66_15200.
  Xanthosine 5'-phosphate <=> Xanthosine. Xanthosine 5'-phosphate + H2O <=> Xanthosine + Orthophosphate (R02719, EC 3.1.3.5). Catalysed by 5'-nucleotidase: BOH66_02010, BOH66_09390, BOH66_16170; 5'-nucleotidase: BOH66_01565.
  Xanthosine <=> Xanthine. Xanthosine + Orthophosphate <=> Xanthine + alpha-D-Ribose 1-phosphate (R02297, EC 2.4.2.1). Catalysed by purine-nucleoside phosphorylase: BOH66_13035.
  Sulfate <=> Adenylyl sulfate. ATP + Sulfate <=> Diphosphate + Adenylyl sulfate (R00529, EC 2.7.7.4). Catalysed by sulfate adenylyltransferase subunit 1: BOH66_05390; sulfate adenylyltransferase subunit 2: BOH66_05395.
  (S)-Lactate <=> Pyruvate. (S)-Lactate + NAD+ <=> Pyruvate + NADH + H+ (R00703, EC 1.1.1.27). Catalysed by L-lactate dehydrogenase: BOH66_15070.
  Ethanol <=> Acetaldehyde. Ethanol + NAD+ <=> Acetaldehyde + NADH + H+ (R00754, EC 1.1.1.1). Catalysed by acetaldehyde dehydrogenase / alcohol dehydrogenase: BOH66_11210.
  5-Phosphoribosylamine <=> 5-Phospho-alpha-D-ribose 1-diphosphate. 5-Phosphoribosylamine + Diphosphate + L-Glutamate <=> L-Glutamine + 5-Phospho-alpha-D-ribose 1-diphosphate + H2O (R01072, EC 2.4.2.14). Catalysed by amidophosphoribosyltransferase: BOH66_15755.
  L-Leucine <=> 4-Methyl-2-oxopentanoate. L-Leucine + H2O + NAD+ <=> 4-Methyl-2-oxopentanoate + Ammonia + NADH + H+ (R01088, EC 1.4.1.9). Catalysed by leucine dehydrogenase: BOH66_06100.
  L-Leucine <=> 4-Methyl-2-oxopentanoate. L-Leucine + 2-Oxoglutarate <=> 4-Methyl-2-oxopentanoate + L-Glutamate (R01090, EC 2.6.1.42). Catalysed by branched-chain amino acid aminotransferase: BOH66_08190.
  Butanoyl-CoA <=> Crotonoyl-CoA. Butanoyl-CoA + FAD <=> FADH2 + Crotonoyl-CoA (R01175, EC 1.3.3.6, 1.3.8.7). Catalysed by acyl-CoA oxidase: BOH66_15485; acyl-CoA dehydrogenase: BOH66_15670.
  alpha-D-Glucose <=> beta-D-Glucose (R01602, EC 5.1.3.3). Catalysed by aldose 1-epimerase: BOH66_03100, BOH66_03640.
  beta-D-Glucose <=> beta-D-Glucose 6-phosphate. ATP + beta-D-Glucose <=> ADP + beta-D-Glucose 6-phosphate (R01600, EC 2.7.1.2). Catalysed by glucokinase: BOH66_11090.
  beta-D-Glucose <=> beta-D-Glucose 6-phosphate. Polyphosphate + beta-D-Glucose <=> Polyphosphate + beta-D-Glucose 6-phosphate (R02187, EC 2.7.1.63). Catalysed by polyphosphate glucokinase: BOH66_09690.
  alpha-D-Glucose <=> alpha-D-Glucose 6-phosphate. ATP + alpha-D-Glucose <=> ADP + alpha-D-Glucose 6-phosphate (R01786, EC 2.7.1.2). Catalysed by glucokinase: BOH66_11090.
  alpha-D-Glucose <=> alpha-D-Glucose 6-phosphate. Polyphosphate + alpha-D-Glucose <=> Polyphosphate + alpha-D-Glucose 6-phosphate (R02189, EC 2.7.1.63). Catalysed by polyphosphate glucokinase: BOH66_09690.
  N-Acetylornithine <=> N-Acetyl-L-glutamate 5-semialdehyde. N-Acetylornithine + 2-Oxoglutarate <=> N-Acetyl-L-glutamate 5-semialdehyde + L-Glutamate (R02283, EC 2.6.1.11). Catalysed by acetylornithine/N-succinyldiaminopimelate aminotransferase: BOH66_11605.
  Prunasin <=> Mandelonitrile. Prunasin + H2O <=> Mandelonitrile + D-Glucose (R02558, EC 3.2.1.21). Catalysed by beta-glucosidase: BOH66_14425; beta-glucosidase: BOH66_00755.
  (R,R)-Butane-2,3-diol <=> (R)-Acetoin. (R,R)-Butane-2,3-diol + NAD+ <=> (R)-Acetoin + NADH + H+ (R02946, EC 1.1.1.4). Catalysed by (R,R)-butanediol dehydrogenase / meso-butanediol dehydrogenase / diacetyl reductase: BOH66_11220; meso-butanediol dehydrogenase / (S,S)-butanediol dehydrogenase / diacetyl reductase: BOH66_06300.
  Prunasin <=> Amygdalin. Prunasin + D-Glucose <=> Amygdalin + H2O (R02985, EC 3.2.1.21). Catalysed by beta-glucosidase: BOH66_14425; beta-glucosidase: BOH66_00755.
  (S)-3-Hydroxybutanoyl-CoA <=> Crotonoyl-CoA. (S)-3-Hydroxybutanoyl-CoA <=> Crotonoyl-CoA + H2O (R03026, EC 4.2.1.17). Catalysed by enoyl-CoA hydratase: BOH66_02080.
  (S)-2-Methylbutanoyl-CoA <=> 2-Methylbut-2-enoyl-CoA. (S)-2-Methylbutanoyl-CoA + Acceptor <=> 2-Methylbut-2-enoyl-CoA + Reduced acceptor (R03172, EC 1.3.8.5, 1.3.8.7). Catalysed by acyl-CoA dehydrogenase: BOH66_15670; short-chain 2-methylacyl-CoA dehydrogenase: BOH66_10490.
  Links (S)-2-Methylbutanoyl-CoA and CoA. (S)-2-Methylbutanoyl-CoA + Enzyme N6-(dihydrolipoyl)lysine <=> CoA + [Dihydrolipoyllysine-residue (2-methylpropanoyl)transferase] S-(2-methylbutanoyl)dihydrolipoyllysine (R03174, EC 2.3.1.168). Catalysed by 2-oxoisovalerate dehydrogenase E2 component (dihydrolipoyl transacylase): BOH66_00890, BOH66_10500.
  (S,S)-Butane-2,3-diol <=> (S)-Acetoin. (S,S)-Butane-2,3-diol + NAD+ <=> (S)-Acetoin + NADH + H+ (R03707, EC 1.1.1.76). Catalysed by meso-butanediol dehydrogenase / (S,S)-butanediol dehydrogenase / diacetyl reductase: BOH66_06300.
  5-Phosphoribosylamine <=> 5'-Phosphoribosylglycinamide. ATP + 5-Phosphoribosylamine + Glycine <=> ADP + Orthophosphate + 5'-Phosphoribosylglycinamide (R04144, EC 6.3.4.13). Catalysed by phosphoribosylamine---glycine ligase: BOH66_00810.
  5'-Phosphoribosylglycinamide <=> 5'-Phosphoribosyl-N-formylglycinamide. 10-Formyltetrahydrofolate + 5'-Phosphoribosylglycinamide <=> Tetrahydrofolate + 5'-Phosphoribosyl-N-formylglycinamide (R04325, EC 2.1.2.2). Catalysed by phosphoribosylglycinamide formyltransferase 1: BOH66_13520.
  5'-Phosphoribosyl-N-formylglycinamide <=> 2-(Formamido)-N1-(5'-phosphoribosyl)acetamidine. ATP + 5'-Phosphoribosyl-N-formylglycinamide + L-Glutamine + H2O <=> ADP + Orthophosphate + 2-(Formamido)-N1-(5'-phosphoribosyl)acetamidine + L-Glutamate (R04463, EC 6.3.5.3). Catalysed by phosphoribosylformylglycinamidine synthase subunit PurS: BOH66_00735; phosphoribosylformylglycinamidine synthase subunit PurQ / glutaminase: BOH66_00730; phosphoribosylformylglycinamidine synthase subunit PurL: BOH66_15835.
  2-(Formamido)-N1-(5'-phosphoribosyl)acetamidine <=> Aminoimidazole ribotide. ATP + 2-(Formamido)-N1-(5'-phosphoribosyl)acetamidine <=> ADP + Orthophosphate + Aminoimidazole ribotide (R04208, EC 6.3.3.1). Catalysed by phosphoribosylformylglycinamidine cyclo-ligase: BOH66_15760.
  Aminoimidazole ribotide <=> 5-Carboxyamino-1-(5-phospho-D-ribosyl)imidazole. ATP + Aminoimidazole ribotide + HCO3- <=> ADP + Orthophosphate + 5-Carboxyamino-1-(5-phospho-D-ribosyl)imidazole (R07404, EC 6.3.4.18). Catalysed by 5-(carboxyamino)imidazole ribonucleotide synthase: BOH66_12975.
  5-Carboxyamino-1-(5-phospho-D-ribosyl)imidazole <=> 1-(5-Phospho-D-ribosyl)-5-amino-4-imidazolecarboxylate (R07405, EC 5.4.99.18). Catalysed by 5-(carboxyamino)imidazole ribonucleotide mutase: BOH66_12970.
  1-(5'-Phosphoribosyl)-5-amino-4-(N-succinocarboxamide)-imidazole <=> 1-(5'-Phosphoribosyl)-5-amino-4-imidazolecarboxamide. 1-(5'-Phosphoribosyl)-5-amino-4-(N-succinocarboxamide)-imidazole <=> Fumarate + 1-(5'-Phosphoribosyl)-5-amino-4-imidazolecarboxamide (R04559, EC 4.3.2.2). Catalysed by adenylosuccinate lyase: BOH66_00840.
  1-(5'-Phosphoribosyl)-5-amino-4-imidazolecarboxamide <=> 1-(5'-Phosphoribosyl)-5-formamido-4-imidazolecarboxamide. 10-Formyltetrahydrofolate + 1-(5'-Phosphoribosyl)-5-amino-4-imidazolecarboxamide <=> Tetrahydrofolate + 1-(5'-Phosphoribosyl)-5-formamido-4-imidazolecarboxamide (R04560, EC 2.1.2.3). Catalysed by phosphoribosylaminoimidazolecarboxamide formyltransferase / IMP cyclohydrolase: BOH66_13515.
  (2S,3S)-3-Hydroxy-2-methylbutanoyl-CoA <=> 2-Methylbut-2-enoyl-CoA. (2S,3S)-3-Hydroxy-2-methylbutanoyl-CoA <=> 2-Methylbut-2-enoyl-CoA + H2O (R04204, EC 4.2.1.17). Catalysed by enoyl-CoA hydratase: BOH66_02080.
  2-Octaprenyl-6-methoxy-1,4-benzoquinone <=> 2-Octaprenyl-3-methyl-6-methoxy-1,4-benzoquinone. 2-Octaprenyl-6-methoxy-1,4-benzoquinone + S-Adenosyl-L-methionine <=> 2-Octaprenyl-3-methyl-6-methoxy-1,4-benzoquinone + S-Adenosyl-L-homocysteine (R04990). Catalysed by demethylmenaquinone methyltransferase / 2-methoxy-6-polyprenyl-1,4-benzoquinol methylase: BOH66_04185.
  meso-2,3-Butanediol <=> (S)-Acetoin. meso-2,3-Butanediol + NAD+ <=> (S)-Acetoin + NADH + H+ (R10504, EC 1.1.1.-). Catalysed by (R,R)-butanediol dehydrogenase / meso-butanediol dehydrogenase / diacetyl reductase: BOH66_11220.
  meso-2,3-Butanediol <=> (R)-Acetoin. meso-2,3-Butanediol + NAD+ <=> (R)-Acetoin + NADH + H+ (R10505, EC 1.1.1.-). Catalysed by meso-butanediol dehydrogenase / (S,S)-butanediol dehydrogenase / diacetyl reductase: BOH66_06300.
  Very-long-chain acyl-CoA <=> Very-long-chain alpha-carboxyacyl-CoA. ATP + Very-long-chain acyl-CoA + HCO3- <=> ADP + Orthophosphate + Very-long-chain alpha-carboxyacyl-CoA (R13256, EC 6.4.1.-). Catalysed by acetyl-CoA/propionyl-CoA/long-chain acyl-CoA carboxylase, biotin carboxylase, biotin carboxyl carrier protein: BOH66_13025; propionyl-CoA/long-chain acyl-CoA carboxylase carboxyl transferase subunit: BOH66_12990.
  Links Sinigrin and Sinigrin-6-phosphate. Sinigrin + Protein N(pi)-phospho-L-histidine <=> Sinigrin-6-phosphate + Protein histidine (R13791, EC 2.7.1.-). Catalysed by beta-glucoside PTS system EIICBA component: BOH66_03800.
  UDP-glucose <=> D-Glucose 1-phosphate. UTP + D-Glucose 1-phosphate <=> Diphosphate + UDP-glucose (R00289, EC 2.7.7.9). Catalysed by UTP--glucose-1-phosphate uridylyltransferase: BOH66_06070.
  UDP-glucose <=> Amylose. UDP-glucose + Amylose <=> UDP + Amylose (R00292, EC 2.4.1.11). Catalysed by glycogen synthase: BOH66_13810.
  D-Fructose <=> D-Fructose 6-phosphate. ATP + D-Fructose <=> ADP + D-Fructose 6-phosphate (R00760, EC 2.7.1.4). Catalysed by fructokinase: BOH66_14070.
  Sucrose <=> D-Fructose. Sucrose + H2O <=> D-Fructose + D-Glucose (R00801, EC 3.2.1.20, 3.2.1.26). Catalysed by alpha-glucosidase: BOH66_00560, BOH66_00615, BOH66_03075, BOH66_03110, BOH66_06665; beta-fructofuranosidase: BOH66_01895, BOH66_04625.
  UDP-glucose <=> alpha,alpha'-Trehalose 6-phosphate. UDP-glucose + alpha-D-Glucose 6-phosphate <=> UDP + alpha,alpha'-Trehalose 6-phosphate (R02737, EC 2.4.1.15). Catalysed by trehalose 6-phosphate synthase: BOH66_08130.
  alpha,alpha'-Trehalose 6-phosphate <=> alpha,alpha-Trehalose. alpha,alpha'-Trehalose 6-phosphate + H2O <=> alpha,alpha-Trehalose + Orthophosphate (R02778, EC 3.1.3.12). Catalysed by trehalose 6-phosphate phosphatase: BOH66_08135.
  (S)-3-Methyl-2-oxopentanoic acid + Enzyme N6-(lipoyl)lysine <=> [Dihydrolipoyllysine-residue (2-methylpropanoyl)transferase] S-(2-methylbutanoyl)dihydrolipoyllysine + CO2 (R04225, EC 1.2.4.4). Catalysed by 2-oxoisovalerate dehydrogenase E1 component subunit alpha: BOH66_00880, BOH66_10510; 2-oxoisovalerate dehydrogenase E1 component subunit beta: BOH66_00885, BOH66_10505.
  Prephytoene diphosphate <=> all-trans-Phytoene + Diphosphate (R07270, EC 2.5.1.32). Catalysed by 15-cis-phytoene synthase: BOH66_07580.
  Enzyme N6-(dihydrolipoyl)lysine + NAD+ <=> Enzyme N6-(lipoyl)lysine + NADH + H+ (R07618, EC 1.8.1.4). Catalysed by dihydrolipoyl dehydrogenase: BOH66_09735, BOH66_11150.

[Modules complete in this genome]
  Valine/isoleucine biosynthesis, pyruvate => valine / 2-oxobutanoate => isoleucine (M00019)
  Cysteine biosynthesis, serine => cysteine (M00021)
  Riboflavin biosynthesis, plants and bacteria, GTP => riboflavin/FMN/FAD (M00125)
  C10-C20 isoprenoid biosynthesis, bacteria (M00364)
  C10-C20 isoprenoid biosynthesis, archaea (M00365)
  Glyoxylate cycle (M00012)
  Threonine biosynthesis, aspartate => homoserine => threonine (M00018)
  C5 isoprenoid biosynthesis, non-mevalonate pathway (M00096)
  Leucine biosynthesis, 2-oxoisovalerate => 2-oxoisocaproate (M00432)
  Siroheme biosynthesis, glutamyl-tRNA => siroheme (M00846)
  dTDP-L-Rha biosynthesis, Glc-1P => dTDP-L-Rha (M00793)
  Ornithine-ammonia cycle (M00978)
